One subsystem of AGORA2 Helicobacter pylori Puno120, a genome-scale metabolic model of Helicobacter pylori Puno120, version 2.01: 10 reactions and 1 gene.
Reactions are grouped by the subsystem they have in other AGORA2 strains.

1. Cobinamide adenyltransferase, EC 2.5.1.17
   ATP + Cobinamide + H+ <-> Adenosyl cobinamide + triphosphate(5-)  (cytoplasm)
   MetaNetX MNXR81868

2. Adenosyl cobinamide kinase, EC 2.7.1.156
   Adenosyl cobinamide + ATP -> Adenosyl cobinamide phosphate + ADP + H+  (cytoplasm)
   MetaNetX MNXR81559

3. Adenosyl cobinamide phosphate guanyltransferase, EC 2.7.1.156
   Adenosyl cobinamide phosphate + GTP + H+ -> Adenosine-GDP-cobinamide + Diphosphate  (cytoplasm)
   MetaNetX MNXR356

4. Adenosylcobalamin 5-phosphate synthase, EC 3.1.3.73
   Adenosine-GDP-cobinamide + N1-(alpha-D-ribosyl)-5,6-dimethylbenzimidazole -> Adenosylcobalamin + GMP + H+  (cytoplasm)
   MetaNetX MNXR81563

5. Oxygen Independent coproporphyrinogen-III oxidase, EC 1.3.99.22
   2 S-Adenosyl-L-methionine + Coproporphyrinogen III -> 2 CO2 + 2 5-Deoxyadenosine + 2 L-methionine + Protoporphyrinogen IX  (cytoplasm)
   Genes: HPPN120_RS03240
   MetaNetX MNXR1273

6. protoporphyrinogen oxidase (anaerobic), EC 1.3.3.4
   3 Fumarate + Protoporphyrinogen IX -> Protoporphyrin + 3 Succinate  (cytoplasm)
   MetaNetX MNXR69778

7. alpha-ribazole 5-phosphate phosphatase, EC 3.1.3.-
   N1-(5-Phospho-alpha-D-ribosyl)-5,6-dimethylbenzimidazole + H2O -> phosphate + N1-(alpha-D-ribosyl)-5,6-dimethylbenzimidazole  (cytoplasm)
   MetaNetX MNXR4671

8. uroporphyrinogen methyltransferase, EC 2.1.1.107
   2 S-Adenosyl-L-methionine + Uroporphyrinogen III -> 2 S-Adenosyl-L-homocysteine + dihydrosirohydrochlorin + H+  (cytoplasm)
   MetaNetX MNXR5286

9. sirohydrochlorin dehydrogenase (NAD), EC 1.3.1.76, 2.1.1.107
   dihydrosirohydrochlorin + NAD+ -> H+ + NADH + sirohydrochlorin  (cytoplasm)
   MetaNetX MNXR69898

10. sirohydrochlorin ferrochelatase, EC 2.1.1.107, 1.3.1.76, 4.99.1.4
   Fe2+ + sirohydrochlorin -> 3 H+ + Siroheme  (cytoplasm)
   MetaNetX MNXR69900

Subsystem: Vitamin B12 metabolism